One subsystem of Lactobacillus plantarum strain RI-208 (Tjmoutinho/Lactobacillus), a genome-scale metabolic model of Lactiplantibacillus plantarum: 3 reactions and 2 genes.
The model file names no subsystems; reactions are grouped by the subsystem or pathway that their identifiers have in BiGG, VMH, KEGG or MetaCyc, so a group may be only a fragment of its pathway.

1. GTP 7,8-8,9-dihydrolase, EC 3.5.4.16
   H2O + GTP → Formate + H+ + 7,8-Dihydroneopterin 3'-triphosphate  (cytosol)
   Genes: 1590_._364_._peg_._2371 or 1590_._364_._peg_._2298

2. 1,4-dihydroxy-2-naphthoate octaprenyltransferase, EC 2.5.1.74
   1-4-Dihydroxy-2-naphthoate + Farnesylfarnesylgeraniol → CO2 + PPi + 2-Demethylmenaquinol 8  (cytosol)

3. S-adenosylmethione:2-demthylmenaquinole methyltransferase (menaquinone 8), EC 2.1.1.163
   S-Adenosyl-L-methionine + 2-Demethylmenaquinol 8 → S-Adenosyl-homocysteine + H+ + Menaquinol 8  (cytosol)

Genes: 1590_._364_._peg_._2371, 1590_._364_._peg_._2298

Subsystem: superpathway of chorismate metabolism